Lactobacillus paracasei strain L9 (Tjmoutinho/Lactobacillus): Glycerolipid metabolism
Organism: Lacticaseibacillus paracasei
3 reactions and 6 genes.
The model file names no subsystems; reactions are grouped by the subsystem or pathway that their identifiers have in BiGG, VMH, KEGG or MetaCyc, so a group may be only a fragment of its pathway.

- NAD + Glycerol ⇌ NADH + H+ + Glycerone in the cytosol. glycerol:NAD+ 2-oxidoreductase (EC 1.1.1.6), encoded by 1597_._20_._peg_._3122 or 1597_._20_._peg_._3122.
- ATP + Glycerol ⇌ ADP + H+ + Glycerol-3-phosphate in the cytosol. ATP:glycerol 3-phosphotransferase (EC 2.7.1.30), encoded by 1597_._20_._peg_._2825 or 1597_._20_._peg_._627 or 1597_._20_._peg_._752.
- NAD + Glycerol ⇌ NADH + H+ + D-Glyceraldehyde in the cytosol. Glycerol:NAD+ oxidoreductase (EC 1.1.1.-, 1.1.1.1, 1.1.1.21), encoded by 1597_._20_._peg_._2385 or 1597_._20_._peg_._868.